40324.967 (emmamglass/ProbioticsAndWomensHealth): Naphthalene degradation
Organism: Stenotrophomonas maltophilia
3 reactions and 6 genes.
The model file names no subsystems; reactions are grouped by the subsystem or pathway that their identifiers have in BiGG, VMH, KEGG or MetaCyc, so a group may be only a fragment of its pathway.
Gene identifiers with a prefix, such as fla:SY85_15740, appear to be sequence matches in KEGG and can belong to other species.

- (2-Naphthyl)methanol + NAD <-> 2-Naphthaldehyde + NADH + H+ in the cytosol. Alcohol:Nad+ Oxidoreductase (EC 1.1.1.1), encoded by fla:SY85_15740 or sten:CCR98_17590 or rua:D1823_02425 or reh:H16_B1699 or buj:BurJV3_0027.
- 1-Naphthalenemethanol + NAD <-> 1-Naphthaldehyde + NADH + H+ in the cytosol. 1-Hydroxymethylnaphthalene:Nad+ Oxidoreductase (EC 1.1.1.1), encoded by fla:SY85_15740 or sten:CCR98_17590 or rua:D1823_02425 or reh:H16_B1699 or buj:BurJV3_0027.
- trans-O-Hydroxybenzylidenepyruvate -> 2-Hydroxychromene-2-carboxylate in the cytosol. 2-hydroxy-2H-chromene-2-carboxylate-(3E)-4-(2-hydroxyphenyl)-2-oxobut-3-enoate isomerase (EC 5.3.99.-, 5.99.1.4), encoded by masw:AM586_27545.

Genes: fla:SY85_15740, sten:CCR98_17590, rua:D1823_02425, reh:H16_B1699, buj:BurJV3_0027, masw:AM586_27545